MetaCyc:L-homoserine biosynthesis in an organism or community that the file does not name
Subsystem of Model Exported from COBRA Toolbox (emilpaulitz/PCM), a genome-scale metabolic model of an organism or community that the file does not name. It holds 6 reactions and 4 genes.

reaction | equation | compartment | EC | gene rule | PMID
R00480_EXP_1: ATP:L-aspartate 4-phosphotransferase | Adenosine 5-triphosphate + Aspartate + 69.2518 prot_G00207 -> Adenosine 5-diphosphate + Aspartyl-4-phosphate | chloroplast | 2.7.2.4 | ATAre_6_1G37750 | -
R02291_REV: L-Aspartate-4-semialdehyde:NADP+ oxidoreductase (phosphorylating) (reversible) | NADPH + H+, proton + Aspartyl-4-phosphate + 0.44804 prot_standard -> NADP+ + Orthophosphate + Aspartate 4-semialdehyde | chloroplast | 1.2.1.11 | - | -
R02291: L-Aspartate-4-semialdehyde:NADP+ oxidoreductase (phosphorylating) | NADP+ + Orthophosphate + Aspartate 4-semialdehyde + 0.44804 prot_standard -> NADPH + H+, proton + Aspartyl-4-phosphate | chloroplast | 1.2.1.11 | - | -
R00480_EXP_2: ATP:L-aspartate 4-phosphotransferase | Adenosine 5-triphosphate + Aspartate + 42.631 prot_G00918 -> Adenosine 5-diphosphate + Aspartyl-4-phosphate | chloroplast | 2.7.2.4 | ATAre_6_3G11070 | -
R00480_EXP_3: ATP:L-aspartate 4-phosphotransferase | Adenosine 5-triphosphate + Aspartate + 69.8065 prot_G01178 -> Adenosine 5-diphosphate + Aspartyl-4-phosphate | chloroplast | 2.7.2.4 | ATAre_6_4G27020 | -
R00480_EXP_4: ATP:L-aspartate 4-phosphotransferase | Adenosine 5-triphosphate + Aspartate + 43.3825 prot_G01360 -> Adenosine 5-diphosphate + Aspartyl-4-phosphate | chloroplast | 2.7.2.4 | ATAre_6_5G21100 | -

Genes: ATAre_6_1G37750, ATAre_6_3G11070, ATAre_6_4G27020, ATAre_6_5G21100